ADN salvage in Arabidopsis thaliana
Subsystem of Arnold2014_fum2_Cntl_Loopless_tpt1 (HAHerrmann/FluxSamplingCol0Fum2), a genome-scale metabolic model of Arabidopsis thaliana. It holds 4 reactions and 10 genes.

1. ADN kinase (ADNK_c), EC 2.7.1.20
   Adenosine + ATP -> Adenosine 5-phosphate + H+, proton + ADP  (cytosol)
   Genes: ADK1 [AT3G09820] or ADK2 [AT5G03300] Closed in the default model.

2. ADN nucleosidase (ADNN_c), EC 3.2.2.7
   Adenosine + H2O, water -> Adenine + H+, proton + Ribose  (cytosol)
   Genes: URH1 [AT2G36310]

3. AD PRPP-transferase (ADPRPPT_c), EC 2.4.2.7
   Adenine + 5-Phosphoribosyl 1-pyrophosphate -> Adenosine 5-phosphate + Diphosphate, Pyrophosphate  (cytosol)
   Genes: 2*(APT4 [AT4G12440] or APT5 [AT5G11160] or APT3 [AT4G22570] or APT1 [AT1G27450] or APT2 [AT1G80050])

4. Ribokinase (RibK_h), EC 2.7.1.15
   Ribose + ATP -> ADP + H+, proton + Ribose 5-phosphate  (chloroplast)
   Genes: AT1G17160

Genes: ADK1, ADK2, URH1, 2*, APT4, APT5, APT3, APT1, APT2, AT1G17160